Purine synthesis in Staphylococcus aureus A6300
Subsystem of AGORA2 Staphylococcus aureus A6300, a genome-scale metabolic model of Staphylococcus aureus A6300, version 2.01. It holds 11 reactions and 12 genes.

1. adenylsuccinate lyase (ADSL1r), EC 4.3.2.2
   N6-(1,2-Dicarboxyethyl)-AMP <-> AMP + Fumarate  (cytosol)
   Genes: SAIG_RS06775
   Rhea 16856; KEGG R01083; MetaNetX MNXR95493

2. adenylosuccinate lyase (ADSL2r), EC 4.3.2.2
   (S)-2-[5-Amino-1-(5-phospho-D-ribosyl)imidazole-4-carboxamido]succinate <-> 5-Amino-1-(5-Phospho-D-ribosyl)imidazole-4-carboxamide + Fumarate  (cytosol)
   Genes: SAIG_RS06775
   MetaNetX MNXR95494

3. Phosphoribosylaminoimidazolecarboxamide Formyltransferase (AICART), EC 2.1.2.3
   10-Formyltetrahydrofolate + 5-Amino-1-(5-Phospho-D-ribosyl)imidazole-4-carboxamide <-> 5-Formamido-1-(5-phospho-D-ribosyl)imidazole-4-carboxamide + 5,6,7,8-Tetrahydrofolate  (cytosol)
   Genes: 553571.3.1946_12.peg
   Rhea 22195; KEGG R04560; MetaNetX MNXR95639

4. IMP Cyclohydrolase (IMPC), EC 2.1.2.3, 3.5.4.10
   H2O + IMP <-> 5-Formamido-1-(5-phospho-D-ribosyl)imidazole-4-carboxamide  (cytosol)
   Genes: 553571.3.1946_12.peg
   Rhea 18448; KEGG R01127; MetaNetX MNXR100783

5. Glutamine Phosphoribosyldiphosphate Amidotransferase (GLUPRT), EC 2.4.2.14
   L-glutamine + H2O + 5-Phospho-alpha-D-ribose 1-diphosphate -> L-glutamate + Diphosphate + 5-Phospho-beta-D-ribosylamine  (cytosol)
   Genes: 553571.3.1949.peg
   Rhea 14908; KEGG R01072; MetaNetX MNXR100287

6. phosphoribosylglycinamide synthetase (PRAGS), EC 6.3.4.13
   ATP + Glycine + 5-Phospho-beta-D-ribosylamine -> ADP + N1-(5-Phospho-D-ribosyl)glycinamide + H+ + phosphate  (cytosol)
   Genes: 553571.3.1945.peg
   MetaNetX MNXR69784

7. phosphoribosylglycinamide formyltransferase, irreversible (GARFTi), EC 2.1.2.2
   10-Formyltetrahydrofolate + N1-(5-Phospho-D-ribosyl)glycinamide -> N2-Formyl-N1-(5-phospho-D-ribosyl)glycinamide + H+ + 5,6,7,8-Tetrahydrofolate  (cytosol)
   Genes: 553571.3.1947_3.peg
   MetaNetX MNXR2551

8. Phosphoribosylformylglycinamidine Synthase (PRFGS), EC 6.3.5.3
   ATP + N2-Formyl-N1-(5-phospho-D-ribosyl)glycinamide + L-glutamine + H2O -> ADP + 2-(Formamido)-N1-(5-phospho-D-ribosyl)acetamidine + L-glutamate + H+ + phosphate  (cytosol)
   Genes: 553571.3.1950_5.peg or 553571.3.1951_6.peg or 553571.3.1952_7.peg
   MetaNetX MNXR103165

9. phosphoribosylaminoimidazole synthase (PRAIS), EC 6.3.3.1
   ATP + 2-(Formamido)-N1-(5-phospho-D-ribosyl)acetamidine -> ADP + 5-amino-1-(5-phospho-D-ribosyl)imidazole + 2 H+ + phosphate  (cytosol)
   Genes: 553571.3.1948_8.peg
   MetaNetX MNXR103157

10. Phosphoribosylaminoimidazole carboxylase (AIRC4), EC 4.1.1.21
   5-amino-1-(5-phospho-D-ribosyl)imidazole + ATP + Bicarbonate -> 5-amino-1-(5-phospho-D-ribosyl)imidazole-4-carboxylate + ADP + H+ + phosphate  (cytosol)
   Genes: 553571.3.1954_15.peg or 553571.3.1955_22.peg
   MetaNetX MNXR79878

11. phosphoribosylaminoimidazolesuccinocarboxamide synthase (PRASCSi), EC 6.3.2.6
   5-amino-1-(5-phospho-D-ribosyl)imidazole-4-carboxylate + L-aspartate + ATP -> (S)-2-[5-Amino-1-(5-phospho-D-ribosyl)imidazole-4-carboxamido]succinate + ADP + H+ + phosphate  (cytosol)
   Genes: 553571.3.1953_10.peg
   MetaNetX MNXR103158